Terpenoid backbone biosynthesis - Rhodococcus sp. NyZ502
KEGG pathway rhny00900
Organism: Rhodococcus sp. NyZ502 (Prokaryotes > Bacteria > Actinomycetota > Rhodococcus)
Genes are placed on KEGG's reference pathway by orthology. The organism may not use every step.
Only part of this genome's gene assignments is listed here.
Class: Metabolism > Metabolism of terpenoids and polyketides

[C10-C20 isoprenoid biosynthesis, bacteria (module M00364, partly present)]
Step 1: Dimethylallyl diphosphate + Isopentenyl diphosphate => Geranyl diphosphate. Dimethylallyl diphosphate + Isopentenyl diphosphate <=> Diphosphate + Geranyl diphosphate (R01658, EC 2.5.1.1). Catalysed by geranylgeranyl diphosphate synthase, type I: ACBG85_16710.
Step 2: Geranyl diphosphate + Isopentenyl diphosphate => trans,trans-Farnesyl diphosphate. Geranyl diphosphate + Isopentenyl diphosphate <=> Diphosphate + trans,trans-Farnesyl diphosphate (R02003, EC 2.5.1.10). Catalysed by geranylgeranyl diphosphate synthase, type I: ACBG85_16710.
Step 3: trans,trans-Farnesyl diphosphate + Isopentenyl diphosphate => Geranylgeranyl diphosphate. trans,trans-Farnesyl diphosphate + Isopentenyl diphosphate <=> Diphosphate + Geranylgeranyl diphosphate (R02061, EC 2.5.1.29). Catalysed by geranylgeranyl diphosphate synthase, type I: ACBG85_16710.

[Further reactions]
* 1-Deoxy-D-xylulose 5-phosphate => 2-C-Methyl-D-erythritol 4-phosphate. 2-C-Methyl-D-erythritol 4-phosphate + NADP+ <=> 1-Deoxy-D-xylulose 5-phosphate + NADPH + H+ (R05688, EC 1.1.1.267). Catalysed by 1-deoxy-D-xylulose-5-phosphate reductoisomerase: dxr (ACBG85_12045).
* 2-C-Methyl-D-erythritol 2,4-cyclodiphosphate => 1-Hydroxy-2-methyl-2-butenyl 4-diphosphate. 2-C-Methyl-D-erythritol 2,4-cyclodiphosphate + 2 Reduced ferredoxin <=> 1-Hydroxy-2-methyl-2-butenyl 4-diphosphate + H2O + 2 Oxidized ferredoxin (R08689, EC 1.17.7.1). Catalysed by (E)-4-hydroxy-3-methylbut-2-enyl-diphosphate synthase: ispG (ACBG85_12055).
* 2-C-Methyl-D-erythritol 2,4-cyclodiphosphate => 1-Hydroxy-2-methyl-2-butenyl 4-diphosphate. 1-Hydroxy-2-methyl-2-butenyl 4-diphosphate + H2O + Oxidized flavodoxin <=> 2-C-Methyl-D-erythritol 2,4-cyclodiphosphate + Reduced flavodoxin (R10859, EC 1.17.7.3). Catalysed by (E)-4-hydroxy-3-methylbut-2-enyl-diphosphate synthase: ispG.
